iHN637 (SBRG/bigg_models_data): Glyoxylate and dicarboxylate metabolism
Organism: an organism or community that the file does not name
4 reactions and 12 genes.

1. 2-dehydro-3-deoxy-phosphogluconate aldolase, EC 4.1.3.16, 4.1.3.42
   4-Hydroxy-2-oxoglutarate <-> Glyoxylate + Pyruvate  (cytosol)
   Genes: CLJU_c11630 or CLJU_c13610

2. tartronate semialdehyde reductase, EC 1.1.1, 1.1.1.60
   2-Hydroxy-3-oxopropanoate + H+ + NADH <-> (R)-Glycerate + NAD+  (cytosol)
   Genes: CLJU_c28090 or CLJU_c00680

3. glycerate kinase, EC 2.7.1.31
   ATP + (R)-Glycerate -> 3-Phospho-D-glycerate + ADP + H+  (cytosol)
   Genes: CLJU_c28110 or CLJU_c38380

4. phosphoglycerate dehydrogenase, EC 1.1.1.95
   3-Phospho-D-glycerate + NAD+ -> 3-Phosphohydroxypyruvate + H+ + NADH  (cytosol)
   Genes: CLJU_c32780 or CLJU_c00970 or CLJU_c03860 or CLJU_c11580 or CLJU_c11620 or CLJU_c30610